# Pyruvate metabolism - Mesorhizobium sp. 131-2-1
KEGG pathway mesx00620
Organism: Mesorhizobium sp. 131-2-1
Projected from a reference pathway through KEGG orthologs, so not all of it need apply to this organism.
Only part of this genome's gene assignments is listed here.
Class: Metabolism > Carbohydrate metabolism

Reactions
* Acetyl-CoA => Malonyl-CoA. ATP + Acetyl-CoA + HCO3- <=> ADP + Orthophosphate + Malonyl-CoA (R00742, EC 6.4.1.2). Catalysed by acetyl-CoA carboxylase, biotin carboxylase subunit: MesoLj131a_32830; acetyl-CoA carboxylase carboxyl transferase subunit beta: accD (MesoLj131a_05900).
* Acetyl-CoA <=> Acetate. Acetyl-CoA + Propanoate <=> Acetate + Propanoyl-CoA (R00928, EC 2.8.3.1). Catalysed by propionate CoA-transferase: MesoLj131a_18500.
* Oxaloacetate <=> Phosphoenolpyruvate. ATP + Oxaloacetate <=> ADP + Phosphoenolpyruvate + CO2 (R00341, EC 4.1.1.49). Catalysed by phosphoenolpyruvate carboxykinase (ATP): pckA (MesoLj131a_05740).
* (S)-Malate <=> Fumarate. (S)-Malate <=> Fumarate + H2O (R01082, EC 4.2.1.2). Catalysed by fumarate hydratase, class II: fumC (MesoLj131a_42030).
